SRR9222513.asm1 (Gibbons-Lab/2021_microbiome_course_data): Citric Acid Cycle
Organism: an organism or community that the file does not name
14 reactions and 23 genes.
The model file names no subsystems; reactions are grouped by the subsystem or pathway that their identifiers have in BiGG, VMH, KEGG or MetaCyc, so a group may be only a fragment of its pathway.

1. Aconitate hydratase, EC 4.2.1.3
   Citrate ⇌ Isocitrate  (cytosol)
   Genes: k141_150_43 or (k141_150_43 and k141_72_23)

2. Aconitase (half-reaction B, Isocitrate hydro-lyase), EC 4.2.1.3
   Cis-Aconitate + H2O ⇌ Isocitrate  (cytosol)
   Genes: k141_150_43 or k141_72_23

3. Aconitase (half-reaction A, Citrate hydro-lyase), EC 4.2.1.3
   Citrate ⇌ Cis-Aconitate + H2O  (cytosol)
   Genes: k141_150_43 or k141_72_23

4. 2-Oxogluterate dehydrogenase, EC 1.2.1.52, 1.2.4.2, 1.8.1.4, 2.3.1.61
   2-Oxoglutarate + Coenzyme A + Nicotinamide adenine dinucleotide → CO2 + Nicotinamide adenine dinucleotide - reduced + Succinyl-CoA  (cytosol)
   Genes: k141_182_41 or (k141_182_42 and k141_182_43) or (k141_182_41 and k141_182_42 and k141_182_43)

5. Succinyl-CoA synthetase (ADP-forming), EC 6.2.1.5
   ATP + Coenzyme A + Succinate ⇌ ADP + Phosphate + Succinyl-CoA  (cytosol)
   Genes: k141_126_78 or (k141_126_77 and k141_126_78)

6. Oxoglutarate dehydrogenase (dihydrolipoamide S-succinyltransferase), EC 2.3.1.61
   Coenzyme A + S Succinyldihydrolipoamide → Dihydrolipoamide + Succinyl-CoA  (cytosol)
   Genes: k141_182_42

7. FRD, EC 1.3.5.1
   Flavin adenine dinucleotide reduced + Fumarate → Flavin adenine dinucleotide oxidized + Succinate  (cytosol)
   Genes: k141_188_10 or k141_82_26

8. Fumarate reductase
   Fumarate + Menaquinol 8 → Menaquinone 8 + Succinate  (cytosol)
   Genes: k141_188_10 or k141_218_12 or k141_82_26 or (k141_126_3 and k141_82_25) or (k141_188_10 and k141_58_9) or (k141_82_25 and k141_82_26)

9. Fumarate reductase, EC 1.3.99.1
   2-Demethylmenaquinol 8 + Fumarate → 2-Demethylmenaquinone 8 + Succinate  (cytosol)
   Genes: k141_188_10 or k141_82_26 or (k141_126_3 and k141_82_25) or (k141_188_10 and k141_58_9) or (k141_82_25 and k141_82_26)

10. Fumarase, EC 4.2.1.2
   Fumarate + H2O ⇌ L-Malate  (cytosol)
   Genes: k141_127_1 or k141_133_1 or k141_148_59 or k141_194_10 or k141_194_9 or k141_61_15 or k141_61_16 or k141_86_15

11. Malate dehydrogenase, EC 1.1.1.299, 1.1.1.37
   L-Malate + Nicotinamide adenine dinucleotide ⇌ H+ + Nicotinamide adenine dinucleotide - reduced + Oxaloacetate  (cytosol)
   Genes: k141_12_21 or k141_182_68

12. MNXR84838
   2-Oxoglutarate + Coenzyme A + 2 Oxidized ferredoxin → CO2 + 2 Reduced ferredoxin + H+ + Succinyl-CoA  (cytosol)
   Genes: k141_182_43

13. 2 oxoglutarate decarboxylase, EC 4.1.1.71
   2-Oxoglutarate + H+ → CO2 + Succinic semialdehyde  (cytosol)
   Genes: k141_182_43

14. Succinate dehydrogenase, EC 1.3.5.1
   Flavin adenine dinucleotide reduced + Fumarate → Flavin adenine dinucleotide oxidized + Succinate  (cytosol)
   Genes: k141_188_10 or k141_58_9 or k141_82_26